Lactobacillus plantarum strain P26 (Tjmoutinho/Lactobacillus): Primary bile acid biosynthesis
Organism: Lactiplantibacillus plantarum
6 reactions and 5 genes.
The model file names no subsystems; reactions are grouped by the subsystem or pathway that their identifiers have in BiGG, VMH, KEGG or MetaCyc, so a group may be only a fragment of its pathway.

reaction | equation | compartment | EC | gene rule | PMID
rxn02796_c: chenodeoxycholoyltaurine amidohydrolase | H2O + Taurochenodeoxycholate <-> Taurine + Chenodiol | cytosol | 3.5.1.24, 3.5.1.74 | 1590_._330_._peg_._901 | -
rxn02015_c: Taurocholate amidohydrolase | H2O + Taurocholate <-> Taurine + Cholate | cytosol | 3.5.1.24 | 1590_._330_._peg_._901 | -
rxn04068_c: Glycocholate amidohydrolase | H2O + Glycocholate <-> Glycine + Cholate | cytosol | 3.5.1.24 | 1590_._330_._peg_._901 | -
rxn02795_c: Glycochenodeoxycholate amidohydrolase | H2O + Glycochenodeoxycholate <-> Glycine + Chenodiol | cytosol | 3.5.1.24 | 1590_._330_._peg_._901 | -
rxn02639_c: 3alpha,7alpha,12alpha-trihydroxy-5beta-cholanoyl-CoA:propanoyl-CoA C-acyltransferase | Propionyl-CoA + Choloyl-CoA <-> CoA + 3alpha,7alpha,12alpha-Trihydroxy-5beta-24-oxocholestanoyl-CoA | cytosol | 2.3.1.176 | 1590_._330_._peg_._2077 or 1590_._330_._peg_._2510 or 1590_._330_._peg_._2657 or 1590_._330_._peg_._944 | -
rxn14138_c: Propanoyl-CoA:acetyl-CoA C-acyltransferase | Propionyl-CoA + Chenodeoxycholoyl-CoA <-> CoA + 3alpha,7alpha-Dihydroxy-5beta-24-oxocholestanoyl-CoA | cytosol | 2.3.1.176 | 1590_._330_._peg_._2077 or 1590_._330_._peg_._2510 or 1590_._330_._peg_._2657 or 1590_._330_._peg_._944 | -

Genes: 1590_._330_._peg_._901, 1590_._330_._peg_._2077, 1590_._330_._peg_._2510, 1590_._330_._peg_._2657, 1590_._330_._peg_._944